Taurine and hypotaurine metabolism in an organism or community that the file does not name
Subsystem of HOT1A3_4OrMore_gapfill_model_SEED_model (wosnat/HOT1A3-model), a genome-scale metabolic model of an organism or community that the file does not name. It holds 3 reactions and 3 genes.
The model file names no subsystems; reactions are grouped by the subsystem or pathway that their identifiers have in BiGG, VMH, KEGG or MetaCyc, so a group may be only a fragment of its pathway.

- Phosphate + Acetyl-CoA => CoA + Acetylphosphate in the cytosol_0. acetyl CoA phosphate acetyltransferase (EC 2.3.1.8), encoded by ACZ81_RS07135.
- ADP + Acetylphosphate => ATP + Acetate in the cytosol_0. ATP:acetate phosphotransferase (EC 2.7.2.1, 2.7.2.15), encoded by ACZ81_RS07130.
- H+ + Taurine + (5-L-Glutamyl)-peptide <=> 5-Glutamyl-taurine + Peptide in the cytosol_0. 5 L glutamyl peptide taurine 5 glutamyltransferase (EC 2.3.2.2), encoded by ACZ81_RS01825.

Genes: ACZ81_RS07130, ACZ81_RS07135, ACZ81_RS01825